Valine, leucine and isoleucine degradation in Meiothermus ruber (strain ATCC 35948 / DSM 1279 / VKM B-1258 / 21)
Subsystem of Path2Models BMID000000142158, a genome-scale metabolic model of Meiothermus ruber (strain ATCC 35948 / DSM 1279 / VKM B-1258 / 21). It holds 6 reactions and 3 genes.
The model assigns no subsystems; reactions are grouped by the KEGG pathway of their KEGG reaction, so a group may be only a fragment of its pathway. Arrows are two-way because the pipeline did not curate directions.

1. (S)-3-Hydroxy-3-methylglutaryl-CoA hydro-lyase (trans-3-methylglutaconyl-CoA-forming), EC 4.2.1.18
   H2O + 3-methylglutaconyl-CoA <=> (3S)-3-hydroxy-3-methylglutaryl-CoA(5-)  (intracellular)
   KEGG R02085

2. (S)-3-hydroxy-3-methylglutaryl-CoA acetoacetate-lyase (acetyl-CoA-forming), EC 4.1.3.4
   acetoacetate + acetyl-CoA(4-) <=> (3S)-3-hydroxy-3-methylglutaryl-CoA(5-)  (intracellular)
   Genes: MetaCyc_GI6U_2307_MONOMER
   KEGG R01360

3. L-3-amino-isobutanoate:2-oxoglutarate aminotransferase, EC 2.6.1.22
   2-oxoglutarate + (S)-3-aminoisobutyric acid zwitterion <=> L-glutamate + (S)-methylmalonate semialdehyde  (intracellular)
   Genes: MetaCyc_GI6U_2964_MONOMER
   KEGG R04188

4. L-Leucine:2-oxoglutarate aminotransferase, EC 2.6.1.42, 2.6.1.6, 2.6.1.67
   4-methyl-2-oxopentanoate + L-glutamate <=> L-leucine zwitterion + 2-oxoglutarate  (intracellular)
   Genes: MetaCyc_GI6U_3048_MONOMER
   KEGG R01090

5. L-Valine:2-oxoglutarate aminotransferase, EC 2.6.1.42, 2.6.1.6
   3-methyl-2-oxobutanoate + L-glutamate <=> L-valine zwitterion + 2-oxoglutarate  (intracellular)
   Genes: MetaCyc_GI6U_3048_MONOMER
   KEGG R01214

6. L-Isoleucine:2-oxoglutarate aminotransferase, EC 2.6.1.42, 2.6.1.67
   2-oxoglutarate + L-isoleucine zwitterion <=> (S)-3-methyl-2-oxovalerate + L-glutamate  (intracellular)
   Genes: MetaCyc_GI6U_3048_MONOMER
   KEGG R02199

Genes: MetaCyc_GI6U_2964_MONOMER, MetaCyc_GI6U_3048_MONOMER, MetaCyc_GI6U_2307_MONOMER